AGORA2 Escherichia coli DEC14A: Lysine metabolism
Organism: Escherichia coli DEC14A
21 reactions and 23 genes.

1. Lysine biosynthesis AAA pathway 2/AcetylCoA to Lysine
   N2-Acetyl-L-aminoadipyl-delta-phosphate + NADPH -> N2-Acetyl-L-aminoadipate semialdehyde + NADP+ + phosphate  (cytosol)
   Genes: WP_000799956.1 or BE34_RS05355 or WP_001289162.1

2. N2-(D-1-carboxylethyl)-L-lysine:NADP+ oxidoreductase (L-lysine-forming)
   H2O + Lysopine + NADP+ <-> H+ + L-lysine + NADPH + Pyruvate  (cytosol)
   Genes: BE34_RS20215 or WP_001295331.1

3. Lysine 2,3-aminomutase (EC 5.4.3.2)
   L-lysine <-> (3S)-3,6-Diaminohexanoate  (cytosol)
   Genes: BE34_RS01700

4. lysine decarboxylase, EC 4.1.1.18
   H+ + L-lysine -> 1,5-Diaminopentane + CO2  (cytosol)
   Genes: (WP_001295380.1 or WP_000978622.1) or BE34_RS01775 or BE34_RS21115

5. Cadaverine aminotranferase
   1,5-Diaminopentane + 2-Oxoglutarate -> L-glutamate + H2O + H+ + Piperideine  (cytosol)

6. 5-aminopentanoate:2-oxoglutarate aminotransferase, EC 2.6.1.48
   5-Aminopentanoate + 2-Oxoglutarate <-> L-glutamate + 5-Oxopentanoate  (cytosol)

7. succinyldiaminopimelate transaminase, EC 2.6.1.17
   2-Oxoglutarate + N-Succinyl-LL-2,6-diaminoheptanedioate <-> L-glutamate + N-Succinyl-2-L-amino-6-oxoheptanedioate  (cytosol)
   Genes: 868201.3.3601_8.peg

8. glutarate-semialdehyde:NAD+ oxidoreductase, EC 1.2.1.20
   H2O + NAD+ + 5-Oxopentanoate <-> Glutarate + 2 H+ + NADH  (cytosol)

9. glutaryl-CoA synthetase, EC 6.2.1.6
   ATP + CoA + Glutarate -> ADP + glutaryl-CoA(5-) + phosphate  (cytosol)

10. Piperideine dehydrogenase, EC 1.5.1
   2 H2O + NAD+ + Piperideine -> 5-Aminopentanoate + H+ + NADH  (cytosol)

11. Lysine racemase
   L-lysine <-> D-lysine  (cytosol)
   Genes: BE34_RS03480 or BE34_RS10655

12. D-2,6-Diaminohexanoic acid 5,6-aminomutase
   D-lysine <-> 2,5-Diaminohexanoate  (cytosol)
   Genes: WP_000045305.1

13. 4-hydroxy-tetrahydrodipicolinate synthase
   L-Aspartate 4-semialdehyde + Pyruvate <-> 4-hydroxy-tetrahydrodipicolinate + H2O + H+  (cytosol)
   Genes: 868201.3.2645.peg

14. 4-hydroxy-tetrahydrodipicolinate reductase
   4-hydroxy-tetrahydrodipicolinate + H+ + NADH <-> H2O + NAD+ + 2,3,4,5-Tetrahydrodipicolinate  (cytosol)
   Genes: 868201.3.23.peg

15. tetrahydrodipicolinate succinylase, EC 2.3.1.117
   H2O + Succinyl-CoA + 2,3,4,5-Tetrahydrodipicolinate -> CoA + N-Succinyl-2-L-amino-6-oxoheptanedioate  (cytosol)
   Genes: 868201.3.161.peg

16. N-acetyl-L,L-diaminopimelate deacetylase, EC 3.5.1.47
   H2O + N6-Acetyl-LL-2,6-diaminoheptanedioate <-> LL-2,6-Diaminoheptanedioate + Acetate  (cytosol)
   Genes: 868201.3.4130_17.peg

17. diaminopimelate epimerase, EC 5.1.1.7
   LL-2,6-Diaminoheptanedioate <-> meso-2,6-Diaminoheptanedioate  (cytosol)
   Genes: WP_001160654.1 or BE34_RS03315

18. diaminopimelate decarboxylase, EC 4.1.1.20
   meso-2,6-Diaminoheptanedioate + H+ -> CO2 + L-lysine  (cytosol)
   Genes: 868201.3.2347_21.peg

19. HMR 6975, EC 2.1.1.43
   S-Adenosyl-L-methionine + Peptidyl-L-lysine -> Protein N6-Methyl-L-Lysine + S-Adenosyl-L-homocysteine  (cytosol)
   Genes: BE34_RS11155

20. S-Adenosyl-L-Methionine:Cytochrome-C-L-Lysine N6-Methyltransferase, EC 2.1.1.43
   Protein N6-Methyl-L-Lysine + S-Adenosyl-L-methionine -> Protein N6,N6-dimethyl-L-lysine + S-Adenosyl-L-homocysteine  (cytosol)
   Genes: BE34_RS11155

21. succinyl-diaminopimelate desuccinylase, EC 3.5.1.18
   H2O + N-Succinyl-LL-2,6-diaminoheptanedioate -> LL-2,6-Diaminoheptanedioate + Succinate  (cytosol)
   Genes: 868201.3.2637.peg

Genes: 868201.3.23.peg, 868201.3.2645.peg, WP_000799956.1, BE34_RS05355, WP_001289162.1, BE34_RS20215, WP_001295331.1, WP_000045305.1, 868201.3.4130_17.peg, 868201.3.2347_21.peg, WP_001160654.1, BE34_RS03315, BE34_RS11155, BE34_RS01700, WP_001295380.1, WP_000978622.1, BE34_RS01775, BE34_RS21115, BE34_RS03480, BE34_RS10655, 868201.3.2637.peg, 868201.3.3601_8.peg, 868201.3.161.peg